Methionine Metabolism in an organism or community that the file does not name
Subsystem of ModelinRefCondition_gdp_c (bgoli/cbmpy-dev), a genome-scale metabolic model of an organism or community that the file does not name. It holds 5 reactions.
The model file names no subsystems; reactions are grouped by the subsystem or pathway that their identifiers have in BiGG, VMH, KEGG or MetaCyc, so a group may be only a fragment of its pathway.

1. homoserine O-trans-acetylase, EC 2.3.1.31
   Acetyl-CoA + L-Homoserine → Coenzyme A + O Acetyl L homoserine  (cytosol)

2. adenosylhomocysteinase, EC 3.3.1.1
   H2O + S-Adenosyl-L-homocysteine → Adenosine + L-Homocysteine  (cytosol)

3. methionine synthase irreversible, EC 2.1.1.13
   L-Homocysteine + 5-Methyltetrahydrofolate → H+ + 5,6,7,8-Tetrahydrofolate + L-Methionine  (cytosol)

4. methionine adenosyltransferase, EC 2.5.1.6
   ATP + H2O + L-Methionine → Diphosphate + Phosphate + S-Adenosyl-L-methionine  (cytosol)

5. cystathionine b-lyase, EC 4.4.1.8
   H2O + L-Cystathionine → Pyruvate + L-Homocysteine + Ammonium  (cytosol)